minimal_trustworthy_baseline updatedv3.1 (G51-G56 integrated) (nk17111025-hub/ATCC23270-GEM): genome-scale metabolic model of an organism or community that the file does not name
File updatedv3.1.xml in the GitHub repository nk17111025-hub/ATCC23270-GEM.
G5X_UPDATEDV3.1_BUILD_PARENT_SHA256=5ba88e6dd31d375ea0acbd94442e190b0de9f67d2e61169f8b73380d57becb77
G5X_UPDATEDV3.1_EVIDENCE_SCOPE=G51-G56 final deliverables only
G5X_UPDATEDV3.1_G57_G510_EXCLUDED=true
G5X_UPDATEDV3.1_STRUCTURAL_CHANGE=NONE; TRDR corrected chemistry retained as HOLD candidate pending network adjudication
G5X_UPDATEDV3.1_NDH2_NATIVE_AND_NOX_NATIVE=retained; G56 HOLD does not authorize deletion

The model has 620 reactions, 575 metabolites and 0 genes. Metabolites by compartment: cytoplasm 508, periplasm 38, extracellular 29.
The model file names no subsystems; reactions are grouped by the subsystem or pathway that their identifiers have in BiGG, VMH, KEGG or MetaCyc, so a group may be only a fragment of its pathway.

Subsystems (reactions, genes):
- Reactions with no subsystem: 190, 0
- Cofactor and Prosthetic Group Biosynthesis: 70, 0
- Nucleotide Salvage Pathway: 43, 0
- Transport: 37, 0
- Exchange and demand reactions: 29, 0
- Cell Envelope Biosynthesis: 19, 0
- Arginine and proline metabolism: 18, 0
- Transport, Outer Membrane Porin: 15, 0
- Purine and Pyrimidine Biosynthesis: 15, 0
- Tyrosine, Tryptophan, and Phenylalanine Metabolism: 14, 0
- Glycolysis / Gluconeogenesis: 14, 0
- Valine, leucine, and isoleucine metabolism: 13, 0
- Threonine and Lysine Metabolism: 11, 0
- Lipopolysaccharide Biosynthesis / Recycling: 11, 0
- Alternate Carbon Metabolism: 10, 0
- Histidine metabolism: 9, 0
- Folate Metabolism: 8, 0
- Pentose phosphate pathway: 8, 0
- Inorganic Ion Transport and Metabolism: 6, 0
- Oxidative Phosphorylation: 6, 0
- Cysteine Metabolism: 6, 0
- Methionine Metabolism: 6, 0
- Transport, periplasmatic: 5, 0
- Citric Acid Cycle: 5, 0
- Membrane Lipid Metabolism: 4, 0
- Glycerophospholipid metabolism: 4, 0
- Alanine and Aspartate Metabolism: 3, 0
- Anaplerotic Reactions: 3, 0
- Purine synthesis: 3, 0
- Glycine and Serine Metabolism: 3, 0
- Transport, Outer Membrane: 2, 0
- Transport, Inner Membrane: 2, 0
- Fructose and mannose metabolism: 2, 0
- Glyoxylate Metabolism: 2, 0
- Glutamate metabolism: 2, 0
- Methane metabolism: 1, 0
- Biomass and maintenance functions: 1, 0
- Pyruvate metabolism: 1, 0
- ROS Detoxification: 1, 0
- Calvin cycle/Pentose phosphate pathway: 1, 0
- COA SYNTHESIS: 1, 0
- Vitamin B12 metabolism: 1, 0
- Butanoate metabolism: 1, 0
- Nucleotides: 1, 0
- Galactose metabolism: 1, 0
- Glyoxylate and dicarboxylate metabolism: 1, 0
- Glycine, serine, alanine, and threonine metabolism: 1, 0
- Respiration: 1, 0
- Energy Production and Conversion: 1, 0
- Lysine metabolism: 1, 0
- Methionine and cysteine metabolism: 1, 0
- NAD Metabolism: 1, 0
- Vitamin B6 metabolism: 1, 0
- Riboflavin metabolism: 1, 0
- Thiamine metabolism: 1, 0
- Phenylalanine, tyrosine and tryptophan biosynthesis: 1, 0
- Vitamins & Cofactor Biosynthesis: 1, 0

Biomass reaction Afe biomass objective function (mc507) - WT - with 139 GAM estimate: 0.26 L-Glutamate + 139 H2O + 139.1 ATP + 2e-05 S-Adenosyl-L-methionine + 0.27 L-Aspartate + 0.00019 NAD + 2e-05 Chorismate + 0.26 L-Glutamine + 0.28 L-Arginine + 0.00358 Putrescine + 0.00073 Spermidine + 3e-05 Acetyl-CoA + 2e-05 Glutathione + 1e-05 Succinyl-CoA + 2e-05 Siroheme + 2e-05 Heme_O + 4e-05 NADPH + 2e-05 CoA + 1e-05 NADP + 2e-05 FAD + 2e-05 Tetrahydrofolate + 2e-05 5,10-Methylenetetrahydrofolate + 2e-05 5-Methyltetrahydrofolate + 2e-05 10-Formyltetrahydrofolate + 2e-05 Thiamine_diphosphate + 2e-05 CoQH2 + 2e-05 Pyridoxal_phosphate + 2e-05 Protoheme + 1e-05 Undecaprenyl_diphosphate + 2e-05 Riboflavin + 0.094 UTP + 0.14 GTP + 0.13 CTP + 0.015 dATP + 0.015 dTTP + 0.022 dGTP + 0.022 dCTP + 0.046 K + 0.14 Na + 0.24 Mg + 0.087 Ca + 0.067 Fe2 + 0.067 Fe3 + 0.001 Cu2 + 0.03 Mn2 + 0.002 Zn2 + 0.09 Sulfate + 0.024 Lipopolysaccharide-AFE + 0.07 Phospholipid-AFE + 0.013 Two disacharide linked murein units, pentapeptide crosslinked tetrapeptide (A2pm->D-ala) (middle of chain) + 0.15 Glycogen + 0.17 L-Methionine + 0.33 L-Lysine + 0.24 L-Histidine + 0.26 L-Threonine + 0.66 L-Alanine + 0.23 L-Serine + 0.55 Glycine + 0.18 L-Phenylalanine + 0.14 L-Tyrosine + 0.41 L-Valine + 0.29 L-Isoleucine + 0.51 L-Leucine + 0.27 L-Proline + 0.27 L-Asparagine => 139 H+ + 139 Orthophosphate + 139 ADP + BIOMASS + 0.531 Pyrophosphate